. (ModelSEED/MicrobiomeNotebooks): Streptomycin biosynthesis
Organism: Alistipes putredinis DSM 17216
6 reactions and 6 genes.
The model file names no subsystems; reactions are grouped by the subsystem or pathway that their identifiers have in BiGG, VMH, KEGG or MetaCyc, so a group may be only a fragment of its pathway.

reaction | equation | compartment | EC | gene rule | PMID
dTTP:alpha-D-glucose-1-phosphate thymidylyltransferase | Glucose-1-phosphate + TTP -> PPi + dTDPglucose | cytosol | 2.7.7.24 | MDNHKG_08555 | -
dTDPglucose 4,6-hydro-lyase | dTDPglucose -> H2O + dTDP-4-oxo-6-deoxy-D-glucose | cytosol | 4.2.1.46 | MDNHKG_08570 or MDNHKG_08580 | -
dTDP-4-dehydro-6-deoxy-D-glucose 3,5-epimerase | dTDP-4-oxo-6-deoxy-D-glucose <-> dTDP-4-oxo-L-rhamnose | cytosol | 5.1.3.13 | MDNHKG_08560 | -
dTDP-6-deoxy-L-mannose:NADP+ 4-oxidoreductase | NADP + dTDP-rhamnose <-> NADPH + H+ + dTDP-4-oxo-L-rhamnose | cytosol | 1.1.1.133 | MDNHKG_08565 | -
ATP:D-glucose 6-phosphotransferase | ATP + D-Glucose <-> ADP + H+ + D-glucose-6-phosphate | cytosol | 2.7.1.1, 2.7.1.2 | MDNHKG_00090 | -
1D-myo-inositol-3-phosphate lyase (isomerizing) | D-glucose-6-phosphate -> Inositol 3-phosphate | cytosol | 5.5.1.4 | - | -